# Cardiolipin Biosynthesis CL(22:6(4Z,7Z,10Z,13Z,16Z,19Z)/22:5(4Z,7Z,10Z,13Z,16Z)/22:6(4Z,7Z,10Z,13Z,16Z,19Z)/18:2(9Z,12Z)) (SMP0254615)

Organism: Homo sapiens
Category: Metabolite Pathway / Metabolic

## Summary
Cardiolipin (CL) is an important component of the inner mitochondrial membrane where it constitutes about 20% of the total lipid composition. It is essential for the optimal function of numerous enzymes that are involved in mitochondrial energy metabolism (Wikipedia). Cardiolipin biosynthesis occurs mainly in the mitochondria, but there also exists an alternative synthesis route for CDP-diacylglycerol that takes place in the endoplasmic reticulum. This second route may supplement this pathway. All membrane-localized enzymes are coloured dark green in the image. First, dihydroxyacetone phosphate (or glycerone phosphate) from glycolysis is used by the cytosolic enzyme glycerol-3-phosphate dehydrogenase [NAD(+)] to synthesize sn-glycerol 3-phosphate. Second, the mitochondrial outer membrane enzyme glycerol-3-phosphate acyltransferase esterifies an acyl-group to the sn-1 position of sn-glycerol 3-phosphate to form 1-acyl-sn-glycerol 3-phosphate (lysophosphatidic acid or LPA). Third, the enzyme 1-acyl-sn-glycerol-3-phosphate acyltransferase converts LPA into phosphatidic acid (PA or 1,2-diacyl-sn-glycerol 3-phosphate) by esterifying an acyl-group to the sn-2 position of the glycerol backbone. PA is then transferred to the inner mitochondrial membrane to continue cardiolipin synthesis. Fourth, magnesium-dependent phosphatidate cytidylyltransferase catalyzes the conversion of PA into CDP-diacylglycerol. Fifth, CDP-diacylglycerol--glycerol-3-phosphate 3-phosphatidyltransferase synthesizes phosphatidylglycerophosphate (PGP). Sixth, phosphatidylglycerophosphatase and protein-tyrosine phosphatase dephosphorylates PGP to form phosphatidylglycerol (PG). Last, cardiolipin synthase catalyzes the synthesis of cardiolipin by transferring a phosphatidyl group from a second CDP-diacylglycerol to PG. It requires a divalent metal cation cofactor.

## References
PMID 16678169, PMID 21173190, PMID 22409430, PMID 16460752, PMID 24549054, PMID 7772607, PMID 14702039, PMID 17974005